EMBL GEMs Campylobacter coli aerotolerant OR12: Transport
Organism: Campylobacter coli aerotolerant OR12
48 reactions and 35 genes.
The model file names no subsystems; reactions are grouped by the subsystem or pathway that their identifiers have in BiGG, VMH, KEGG or MetaCyc, so a group may be only a fragment of its pathway.

- H+ [extracellular space] + 2-Phosphoglycolate [extracellular space] <-> 2-Phosphoglycolate [cytosol] + H+ [cytosol]. 2 Phosphoglycolate transport inout via proton symport, no gene assigned.
- ATP [cytosol] + H2O [cytosol] + L-Alanine [extracellular space] -> ADP [cytosol] + L-Alanine [cytosol] + H+ [cytosol] + Phosphate [cytosol]. L-alanine transport via ABC system, encoded by WP_002779026.1 and FOC43_RS02575 [WP_002779036_1] and FOC43_RS02570 [WP_002779043_1] and WP_002826481.1 and WP_025399010.1.
- ATP [cytosol] + H2O [cytosol] + D Arabinose [extracellular space] -> ADP [cytosol] + H+ [cytosol] + Phosphate [cytosol] + D Arabinose [cytosol]. ARB Dabc, no gene assigned.
- L-Asparagine [extracellular space] + H+ [extracellular space] <-> L-Asparagine [cytosol] + H+ [cytosol]. L asparagine reversible transport via proton symport, encoded by WP_002778798.1.
- L-Aspartate [extracellular space] + H+ [extracellular space] <-> L-Aspartate [cytosol] + H+ [cytosol]. L aspartate reversible transport via proton symport, encoded by WP_002778798.1.
- Cadmium [cytosol] + H+ [extracellular space] + Potassium [extracellular space] -> H+ [cytosol] + Potassium [cytosol] + Cadmium [extracellular space]. Cadminum transport out via antiport, encoded by czcD [WP_002822511_1].
- H+ [extracellular space] + L-Citrulline [extracellular space] <-> L-Citrulline [cytosol] + H+ [cytosol]. Citrulline reversible transport via proton symport, no gene assigned.
- Citrate [extracellular space] + H+ [extracellular space] + Nickel [extracellular space] -> Citrate [cytosol] + H+ [cytosol] + Nickel [cytosol]. Citrate transport in via Ni complex, no gene assigned.
- Co2+ [cytosol] <-> Co2+ [extracellular space]. Cobalt (Co+2) transport via diffusion (extracellular to cytoplasm), no gene assigned.
- ATP [cytosol] + Cu2+ [cytosol] + H2O [cytosol] -> ADP [cytosol] + H+ [cytosol] + Phosphate [cytosol] + Cu2+ [extracellular space]. Copper export via ATPase (EC 3.6.3.4), encoded by WP_002790116.1 or WP_072219014.1.
- Cys-Gly [extracellular space] + H+ [extracellular space] -> Cys-Gly [cytosol] + H+ [cytosol]. Cys Gly transport in via symport, no gene assigned.
- ATP [cytosol] + H2O [cytosol] + L-Cystathionine [extracellular space] -> ADP [cytosol] + L-Cystathionine [cytosol] + H+ [cytosol] + Phosphate [cytosol]. L cystine transport via ABC system, no gene assigned.
- D-Alanine [extracellular space] + H+ [extracellular space] <-> D-Alanine [cytosol] + H+ [cytosol]. D-alanine transport via proton symport, encoded by WP_087750124.1.
- Dodecanoate (n-C12:0) [periplasm] + H+ [periplasm] -> Dodecanoate (n-C12:0) [cytosol] + H+ [cytosol]. Dodecanoate transport via proton symport, no gene assigned.
- ATP [cytosol] + H2O [cytosol] + 2 Citrate [extracellular space] + Fe3+ [extracellular space] -> ADP [cytosol] + 2 Citrate [cytosol] + Fe3+ [cytosol] + H+ [cytosol] + Phosphate [cytosol]. Iron  III  dicitrate transport via ABC system, encoded by WP_058914550.1.
- Fumarate [extracellular space] + H+ [extracellular space] <-> Fumarate [cytosol] + H+ [cytosol]. Fumarate reversible transport via symport, encoded by WP_002779304.1.
- 2 Phosphate [cytosol] + D-Glucose 1-phosphate [extracellular space] -> D-Glucose 1-phosphate [cytosol] + 2 Phosphate [extracellular space]. Glucose 1 phosphate transport via phosphate antiport, no gene assigned.
- D-Galactose [extracellular space] + H+ [extracellular space] -> D-Galactose [cytosol] + H+ [cytosol]. D galactose transport in via proton symport, no gene assigned.
- D-Glucuronate [extracellular space] + H+ [extracellular space] <-> D-Glucuronate [cytosol] + H+ [cytosol]. D-glucuronate transport via proton symport, reversible, no gene assigned.
- ATP [cytosol] + H2O [cytosol] + L-Glutamine [extracellular space] -> ADP [cytosol] + L-Glutamine [cytosol] + H+ [cytosol] + Phosphate [cytosol]. L-glutamine transport via ABC system (EC 3.6.3.21), encoded by (FOC43_RS05120 [WP_002778476_1] and FOC43_RS05110 [WP_002779794_1] and FOC43_RS05115 [WP_002780790_1] and WP_002790666.1) or (FOC43_RS02885 [WP_002779603_1] and FOC43_RS02880 [WP_002779604_1] and peb1A [WP_002781720_1] and WP_002784344.1).
- ATP [cytosol] + H2O [cytosol] + L-Glutamate [extracellular space] -> ADP [cytosol] + L-Glutamate [cytosol] + H+ [cytosol] + Phosphate [cytosol]. L-glutamate transport via ABC system (EC 3.6.3.21), encoded by FOC43_RS02970 [WP_002776991_1] and WP_002793738.1.
- L-Glutamate [extracellular space] + Sodium [extracellular space] -> L-Glutamate [cytosol] + Sodium [cytosol]. Na+/glutamate symport, encoded by WP_002779896.1.
- H+ [extracellular space] + 4-Hydroxyphenylacetate [extracellular space] <-> H+ [cytosol] + 4-Hydroxyphenylacetate [cytosol]. Ydroxyphenylacetate transport in via proton symporter, no gene assigned.
- ATP [cytosol] + H2O [cytosol] + L-Isoleucine [extracellular space] -> ADP [cytosol] + H+ [cytosol] + L-Isoleucine [cytosol] + Phosphate [cytosol]. L-isoleucine transport via ABC system, encoded by WP_002779026.1 and FOC43_RS02575 [WP_002779036_1] and FOC43_RS02570 [WP_002779043_1] and WP_002826481.1 and WP_025399010.1.
- H+ [extracellular space] + L-Isoleucine [extracellular space] <-> H+ [cytosol] + L-Isoleucine [cytosol]. L isoleucine reversible transport via proton symport, encoded by FOC43_RS03745 [WP_002776685_1] and FOC43_RS03740 [WP_002776686_1].
- ATP [cytosol] + H2O [cytosol] + L-Leucine [extracellular space] -> ADP [cytosol] + H+ [cytosol] + L-Leucine [cytosol] + Phosphate [cytosol]. L-leucine transport via ABC system, encoded by WP_002779026.1 and FOC43_RS02575 [WP_002779036_1] and FOC43_RS02570 [WP_002779043_1] and WP_002826481.1 and WP_025399010.1.
- H+ [extracellular space] + L-Leucine [extracellular space] <-> H+ [cytosol] + L-Leucine [cytosol]. L leucine reversible transport via proton symport, encoded by FOC43_RS03745 [WP_002776685_1] and FOC43_RS03740 [WP_002776686_1].
- L-Leucine [periplasm] + Sodium [periplasm] <-> L-Leucine [cytosol] + Sodium [cytosol]. L-leucine transport in via sodium symport, no gene assigned.
- H+ [extracellular space] + L-Malate [extracellular space] <-> H+ [cytosol] + L-Malate [cytosol]. L malate reversible transport via proton symport, encoded by WP_002778798.1 or WP_002779304.1.
- H+ [extracellular space] + D-Mannose 6-phosphate [extracellular space] <-> H+ [cytosol] + D-Mannose 6-phosphate [cytosol]. MAN6P transport inout via proton symport, no gene assigned.
- ATP [cytosol] + H2O [cytosol] + L-Methionine [extracellular space] -> ADP [cytosol] + H+ [cytosol] + L-Methionine [cytosol] + Phosphate [cytosol]. L-methionine transport via ABC system, encoded by (FOC43_RS03815 [WP_002776664_1] and FOC43_RS03810 [WP_002776665_1] and FOC43_RS03805 [WP_002776666_1]) or (FOC43_RS03815 [WP_002776664_1] and FOC43_RS03810 [WP_002776665_1] and FOC43_RS07865 [WP_002778858_1]).
- Magnesium [extracellular space] -> Magnesium [cytosol]. Magnesium transport in/out via permease (no H+), no gene assigned.
- Sodium [cytosol] + 2 H+ [extracellular space] -> 2 H+ [cytosol] + Sodium [extracellular space]. Sodium proton antiporter (H:NA is 2), encoded by FOC43_RS07375 [WP_002790485_1] or WP_002843399.1.
- H+ [periplasm] + Undecaprenyl diphosphate galactose-rhamnose-mannose-abequose-acetyl [cytosol] -> H+ [cytosol] + Undecaprenyl diphosphate galactose-rhamnose-mannose-abequose-acetyl [periplasm]. O-antigen unit (O5) translocase, no gene assigned.
- Undecaprenyl diphosphate galactose-rhamnose-mannose-abequose-acetyl [periplasm] -> Undecaprenyl diphosphate galactose-rhamnose-mannose-abequose-acetyl [extracellular space]. O-antigen unit (O5) translocase, no gene assigned.
- H+ [periplasm] + Octadecanoate (n-C18:0) [periplasm] -> H+ [cytosol] + Octadecanoate (n-C18:0) [cytosol]. Octadecanoate transport via proton symport, no gene assigned.
- H+ [periplasm] + Octadecenoate (n-C18:1) [periplasm] -> H+ [cytosol] + Octadecenoate (n-C18:1) [cytosol]. Octadecenoate transport via proton symport, no gene assigned.
- H+ [extracellular space] + Phenylacetic acid [extracellular space] <-> H+ [cytosol] + Phenylacetic acid [cytosol]. PACt2r, no gene assigned.
- ATP [cytosol] + H2O [cytosol] + Phosphate [extracellular space] -> ADP [cytosol] + H+ [cytosol] + 2 Phosphate [cytosol]. Phosphate transport via ABC system (EC 3.6.3.27), encoded by pstB [WP_002776307_1].
- 3 Sodium [extracellular space] + Phosphate [extracellular space] -> 3 Sodium [cytosol] + Phosphate [cytosol]. Phosphate transport in/out via three Na+ symporter, encoded by WP_058914702.1.
- H+ [extracellular space] + L-Serine [extracellular space] <-> H+ [cytosol] + L-Serine [cytosol]. L serine reversible transport via proton symport, encoded by WP_002799213.1.
- Sulfur [extracellular space] <-> Sulfur [cytosol]. Sulfur diffusion, spontaneous (no gene).
- H+ [cytosol] + Succinate [cytosol] -> H+ [extracellular space] + Succinate [extracellular space]. Succinate efflux via proton symport, encoded by WP_002792154.1.
- H+ [extracellular space] + Thymidine [extracellular space] -> H+ [cytosol] + Thymidine [cytosol]. Thymidine transport in via proton symport, no gene assigned.
- H+ [extracellular space] + Urate [extracellular space] <-> H+ [cytosol] + Urate [cytosol]. Urate permease, no gene assigned.
- ATP [cytosol] + H2O [cytosol] + L-Valine [extracellular space] -> ADP [cytosol] + H+ [cytosol] + Phosphate [cytosol] + L-Valine [cytosol]. L-valine transport via ABC system, encoded by WP_002779026.1 and FOC43_RS02575 [WP_002779036_1] and FOC43_RS02570 [WP_002779043_1] and WP_002826481.1 and WP_025399010.1.
- H+ [extracellular space] + L-Valine [extracellular space] <-> H+ [cytosol] + L-Valine [cytosol]. L valine reversible transport via proton symport, encoded by FOC43_RS03745 [WP_002776685_1] and FOC43_RS03740 [WP_002776686_1].
- Zinc [cytosol] + H+ [extracellular space] + Potassium [extracellular space] -> H+ [cytosol] + Potassium [cytosol] + Zinc [extracellular space]. Zinc transport out via antiport, encoded by czcD [WP_002822511_1].

Genes: WP_002779026.1, FOC43_RS02575, FOC43_RS02570, WP_002826481.1, WP_025399010.1, WP_002778798.1, czcD, WP_002790116.1, WP_072219014.1, WP_087750124.1, WP_058914550.1, WP_002779304.1, FOC43_RS05120, FOC43_RS05110, FOC43_RS05115, WP_002790666.1, FOC43_RS02885, FOC43_RS02880, peb1A, WP_002784344.1, FOC43_RS02970, WP_002793738.1, WP_002779896.1, FOC43_RS03745, FOC43_RS03740, FOC43_RS03815, FOC43_RS03810, FOC43_RS03805, FOC43_RS07865, FOC43_RS07375, WP_002843399.1, pstB, WP_058914702.1, WP_002799213.1, WP_002792154.1